837.134 (emmamglass/reconstructor): genome-scale metabolic model of Porphyromonas gingivalis
File 837.134.sbml in the GitHub repository emmamglass/reconstructor.

The model has 892 reactions, 960 metabolites and 570 genes. Metabolites by compartment: cytosol 899, extracellular 61.
The model file names no subsystems; reactions are grouped by the subsystem or pathway that their identifiers have in BiGG, VMH, KEGG or MetaCyc, so a group may be only a fragment of its pathway.

Subsystems (reactions, genes):
- Reactions with no subsystem: 82, 74
- Purine metabolism: 62, 54
- Exchange and demand reactions: 62, 0
- Pyrimidine metabolism: 58, 41
- Transport: 54, 0
- Porphyrin and chlorophyll metabolism: 35, 37
- Fatty acid biosynthesis: 33, 9
- Glycerophospholipid metabolism: 19, 11
- Glycine, serine and threonine metabolism: 19, 21
- Glycolysis / Gluconeogenesis: 18, 24
- Ubiquinone and other terpenoid-quinone biosynthesis: 17, 16
- Cysteine and methionine metabolism: 17, 16
- Phenylalanine, tyrosine and tryptophan biosynthesis: 17, 13
- Nicotinate and nicotinamide metabolism: 16, 18
- Folate biosynthesis: 15, 14
- Arginine and proline metabolism: 15, 13
- One carbon pool by folate: 15, 11
- Lipopolysaccharide biosynthesis: 14, 15
- Alanine, aspartate and glutamate metabolism: 13, 15
- Amino sugar and nucleotide sugar metabolism: 12, 17
- Terpenoid backbone biosynthesis: 11, 10
- Valine, leucine and isoleucine degradation: 11, 7
- Galactose metabolism: 11, 9
- Vitamin B6 metabolism: 11, 7
- Pentose phosphate pathway: 10, 13
- Riboflavin metabolism: 10, 7
- Pantothenate and CoA biosynthesis: 10, 9
- Lysine biosynthesis: 9, 10
- Drug metabolism - other enzymes: 9, 10
- Fructose and mannose metabolism: 8, 11
- Thiamine metabolism: 8, 9
- Biotin metabolism: 7, 7
- Lysine degradation: 6, 7
- Streptomycin biosynthesis: 6, 10
- Phenylalanine metabolism: 6, 10
- Peptidoglycan biosynthesis: 6, 9
- Selenocompound metabolism: 6, 16
- Methane metabolism: 6, 6
- Fatty Acid Degradation: 6, 5
- Glyoxylate and dicarboxylate metabolism: 6, 11
- Nitrogen metabolism: 5, 10
- Pyruvate metabolism: 5, 9
- Histidine metabolism: 5, 5
- Butanoate metabolism: 5, 9
- Primary bile acid biosynthesis: 5, 1
- Chlorocyclohexane and chlorobenzene degradation: 5, 1
- Glycerolipid metabolism: 5, 5
- Propanoate metabolism: 5, 6
- Sphingolipid metabolism: 4, 5
- Toluene degradation: 4, 2
- Citrate cycle (TCA cycle): 4, 7
- Carbon fixation in photosynthetic organisms: 3, 3
- D-Glutamine and D-glutamate metabolism: 3, 3
- Ether lipid metabolism: 3, 2
- fatty acid beta-oxidation II (peroxisome): 3, 4
- Monoterpenoid biosynthesis: 3, 1
- beta-Alanine metabolism: 3, 3
- Tyrosine metabolism: 3, 2
- Starch and sucrose metabolism: 2, 4
- Chloroalkane and chloroalkene degradation: 2, 3
- D-Alanine metabolism: 2, 2
- Benzoate degradation: 2, 2
- Glutathione metabolism: 2, 4
- Fluorobenzoate degradation: 2, 1
- Sulfur metabolism: 2, 2
- Taurine and hypotaurine metabolism: 2, 2
- N-Glycan biosynthesis: 2, 4
- Tryptophan metabolism: 2, 3
- Aminobenzoate degradation: 2, 4
- Butirosin and neomycin biosynthesis: 2, 2
- capsaicin biosynthesis: 2, 0
- pyoverdine I biosynthesis: 2, 0
- Biosynthesis of ansamycins: 1, 1
- Inositol phosphate metabolism: 1, 2
- Glycosphingolipid biosynthesis - ganglio series: 1, 2
- Lipoic acid metabolism: 1, 1
- enterobacterial common antigen biosynthesis: 1, 4
- lactose degradation II: 1, 3
- Steroid biosynthesis: 1, 1
- Biosynthesis of unsaturated fatty acids: 1, 2
- molybdenum cofactor biosynthesis: 1, 2
- dTDP-3-acetamido-alpha-D-fucose biosynthesis: 1, 1
- Kdo transfer to lipid IVA III (Chlamydia): 1, 1
- pyruvate fermentation to acetate and lactate I: 1, 1
- superpathway of cytosolic glycolysis (plants), pyruvate dehydrogenase and TCA cycle: 1, 1
- superpathway of (Kdo)2-lipid A biosynthesis: 1, 1
- cyanate degradation: 1, 1
- Limonene and pinene degradation: 1, 1
- Ascorbate and aldarate metabolism: 1, 1
- Caprolactam degradation: 1, 1
- Styrene degradation: 1, 2
- Aminoacyl-tRNA biosynthesis: 1, 1
- Penicillin and cephalosporin biosynthesis: 1, 1
- acetyl-CoA fermentation to butanoate II: 1, 1
- S-methyl-5'-thioadenosine degradation III: 1, 1
- Phenylpropanoid biosynthesis: 1, 1
- Polyketide sugar unit biosynthesis: 1, 1
- superpathway of seleno-compound metabolism: 1, 1
- L-methionine biosynthesis I: 1, 0
- canavanine biosynthesis: 1, 0
- canavanine degradation: 1, 0
- iron reduction and absorption: 1, 0
- nitrite-dependent anaerobic methane oxidation: 1, 0
- nitrogen fixation II (flavodoxin): 1, 0
- hydrogen production I: 1, 0
- 1,3-propanediol biosynthesis (engineered): 1, 0
- Pentose and glucuronate interconversions: 1, 0

Biomass reaction Biomass Reaction: 0.4 Protein biosynthesis + 0.15 RNA transcription + 0.05 DNA replication + 0.05 Lipid + 0.2 Cofactor Pool + 20 H2O + 20 ATP => Biomass + 20 ADP + 20 Phosphate